16bestgem Ectocarpus sp7: superpathway of glyoxylate cycle and fatty acid degradation
Organism: Ectocarpus
4 reactions and 19 genes.

- (S)-malate ⇌ fumarate + H2O in the cytosol. (S)-Malate hydro-lyase, encoded by (Ec_00_011370_1 and Ec_06_001140_2 and Ec_06_001140_1) or (Ec_05_006860_1) or (Ec_23_003460_1) or (Ec_25_001360_1) or (Ec_06_001140_2 and Ec_06_001140_1).
- an electron-transfer quinone + succinate ⇌ an electron-transfer quinol + fumarate in the cytosol. RXN-14971, encoded by (Ec_07_007310_1) or (Ec_21_003470_1 and Ec_21_003470_2) or (Ec_05_003640_1) or (Ec_11_000360_1) or (Ec_27_006560_1).
- (S)-malate + NAD+ ⇌ oxaloacetate + NADH + H+ in the cytosol. (S)-malate:NAD+ oxidoreductase, encoded by (Ec_10_006200_1) or (Ec_19_003250_1) or (Ec_00_004290_1) or (Ec_04_006480_1) or (Ec_02_003100_1) or (Ec_10_001940_1) or (Ec_00_004290_1 and Ec_02_003100_1).
- oxaloacetate + ATP ⇌ CO2 + phosphoenolpyruvate + ADP in the cytosol. ATP:oxaloacetate carboxy-lyase (transphosphorylating), encoded by Ec_19_002930_1.